Artificial reactions in Homo sapiens
Subsystem of blankName (saracardoso/Metabolic_Models), a genome-scale metabolic model of Homo sapiens. It holds 9 reactions.

1. MAR09725
   NADP+ [cytosol] + NADPH [nucleus] ⇌ NADP+ [nucleus] + NADPH [cytosol]

2. MAR00035
   (1aalpha,2beta,3alpha,11calpha)-1a,2,3,11c-tetrahydro-6,11-dimethylbenzo[6,7]phenanthro[3,4-b]oxirene-2,3-diol [cytosol] + (1R)-hydroxy-(2R)-glutathionyl-1,2-dihydronaphthalene [cytosol] + (1S)-hydroxy-(2S)-glutathionyl-1,2-dihydronaphthalene [cytosol] + 1,2-dihydroxy-3,4-epoxy-1,2,3,4-tetrahydronaphthalene [cytosol] + 1,2-naphthoquinone [cytosol] + 1,4-naphthoquinone [cytosol] + 1-naphthylamine [cytosol] + 1-nitro-5,6-dihydroxy-dihydronaphthalene [cytosol] + 1-nitro-5-glutathionyl-6-hydroxy-5,6-dihydronaphthalene [cytosol] + 1-nitro-5-hydroxy-6-glutathionyl-5,6-dihydronaphthalene [cytosol] + 1-nitro-7-glutathionyl-8-hydroxy-7,8-dihydronaphthalene [cytosol] + 1-nitro-7-hydroxy-8-glutathionyl-7,8-dihydronaphthalene [cytosol] + 2,2-dichloro-1,1-ethanediol [cytosol] + 2,3-dihydro-2-S-glutathionyl-3-hydroxy bromobenzene [cytosol] + 2-bromophenol [cytosol] + 3,4-dihydro-3-hydroxy-4-S-glutathionyl bromobenzene [cytosol] + 3-succinoylpyridine [cytosol] + 4-(methylnitrosamino)-1-(1-oxido-3-pyridinyl)-1-butanone [cytosol] + 4-(methylnitrosamino)-1-(3-pyridyl)-1-butanol glucuronide [cytosol] + 4-(methylnitrosamino)-1-(3-pyridyl-N-oxide)-1-butanol [cytosol] + 4,5-dihydro-4-hydroxy-5-S-glutathionyl-benzo[a]pyrene [cytosol] + 4-bromo-3,5-cyclohexadiene-1,2-dione [cytosol] + 6-[2,3-dihydroxy-1-(hydroxymethyl)propyl]-1,2-dihydro-7-hydroxy-9-methoxy-cyclopenta[c][1]benzopyran-3,4-dione [cytosol] + 7,8-dihydro-7-hydroxy-8-S-glutathionyl-benzo[a]pyrene [cytosol] + 7-hydroxymethyl-12-methylbenz[a]anthracene sulfate [cytosol] + 9-hydroxybenzo[a]pyrene-4,5-oxide [cytosol] + aflatoxin B1-endo-8,9-epoxide [cytosol] + aflatoxin B1-exo-8,9-epoxide-GSH [cytosol] + aflatoxin M1-8,9-epoxide [cytosol] + aflatoxin Q1 [cytosol] + benzo[a]pyrene-7,8-dihydrodiol-9,10-oxide [cytosol] + dichloroacetate [cytosol] + gamma-hydroxy-3-pyridinebutanoate [cytosol] + 2 hydrobromic acid [cytosol] + hydrochloride [cytosol] + nitrogen [cytosol] + NNAL-N-glucuronide [cytosol] + N-nitrosomethanamine [cytosol] + S-(1,2-dichlorovinyl)glutathione [cytosol] + S-(2,2-dichloro-1-hydroxy)ethyl glutathione [cytosol] + S-(2-hydroxyethyl)glutathione [cytosol] + trans-5,6-dihydro-5,6-dihydroxy-7,12-dimethylbenz[a]anthracene [cytosol] + trichloroethanol glucuronide [cytosol] → xenobiotics [extracellular] Closed in the default model.

3. MAR00036
   (11R)-HPETE [cytosol] + (13E)-11alpha-hydroxy-9,15-dioxoprost-13-enoate [cytosol] + (13E)-tetranor-16-carboxy-LTE4 [peroxisome] + (18R)-hydroxy-(5Z,8Z,11Z,14Z,16E)-eicosapentaenoic acid [cytosol] + 10,11-dihydro-12R-hydroxy-LTC4 [cytosol] + 10,11-dihydro-12R-hydroxy-LTC4 [mitochondria] + 10,11-dihydro-12R-hydroxy-LTC4 [peroxisome] + 10-HETE [cytosol] + 10-HETE [endoplasmic reticulum] + 10-hydroxy-octadec-(12Z)-enoate-9-beta-D-glucuronide [cytosol] + 10-hydroxy-octadec-(12Z)-enoate-9-beta-D-glucuronide [endoplasmic reticulum] + 11,12,15-THETA [cytosol] + 11,12-DHET [cytosol] + 11,12-dihydroxy-(5E,7E,9E,14Z)-eicosatetraenoate [cytosol] + 11,14,15-THETA [cytosol] + 11,15-cyclo-8,12,14-trihydroxy-(5Z,9E)-eicosadienoic acid [cytosol] + 11beta-hydroxyandrost-4-ene-3,17-dione [cytosol] + 11beta-hydroxyandrost-4-ene-3,17-dione [mitochondria] + 11beta-hydroxyandrost-4-ene-3,17-dione [endoplasmic reticulum] + 11-dehydro-thromboxane B2 [cytosol] + 11-HETE [cytosol] + 11-HpODE [cytosol] + 11-trans-LTE4 [cytosol] + 12(R)-HPETE [cytosol] + 12(S)-HHT [cytosol] + 12,20-diHETE [cytosol] + 12,20-diHETE [endoplasmic reticulum] + 12,20-dioxo-LTB4 [cytosol] + 12-epi-LTB4 [cytosol] + 12-hetre [cytosol] + 12-hydroperoxyeicosatetraenoate-glyceryl-ester [cytosol] + 12-hydroxy-13-O-D-glucuronoside-octadec-(9Z)-enoate [cytosol] + 12-hydroxy-13-O-D-glucuronoside-octadec-(9Z)-enoate [endoplasmic reticulum] + 12-hydroxy-arachidonate [endoplasmic reticulum] + 12-O-D-glucuronoside-13-hydroxyoctadec-(9Z)-enoate [cytosol] + 12-O-D-glucuronoside-13-hydroxyoctadec-(9Z)-enoate [endoplasmic reticulum] + 12-oxo-10,11-dihydro-20-COOH-LTB4 [cytosol] + 12-oxo-10,11-dihydro-20-COOH-LTB4 [endoplasmic reticulum] + 12-oxo-c-LTB3 [endoplasmic reticulum] + 12-oxoETE [cytosol] + 13(S)-HODE [cytosol] + 13,14-dihydro-15-keto-PGD2 [cytosol] + 13,14-dihydro-lipoxin A4 [cytosol] + 13-cis-retinoyl-beta-D-glucuronide [endoplasmic reticulum] + 13-HETE [cytosol] + 14,15-DHET [cytosol] + 14,15-EET [endoplasmic reticulum] + 15(S)-HEPE [cytosol] + 15(S)-HETrE [cytosol] + 15-deoxy-delta-12,14-PGD2 [cytosol] + 15-deoxy-delta-12,14-PGJ2 [cytosol] + 15-deoxy-PGD2 [cytosol] + 15-epi-lipoxin A4 [cytosol] + 15-epi-lipoxin A4 [peroxisome] + 15-epi-lipoxin A4 [endoplasmic reticulum] + 15-epi-lipoxin A5 [cytosol] + 15-epi-lipoxin A5 [peroxisome] + 15-epi-lipoxin A5 [endoplasmic reticulum] + 15-epi-lipoxin B4 [cytosol] + 15-epi-lipoxin B4 [peroxisome] + 15-epi-lipoxin B4 [endoplasmic reticulum] + 15-epi-lipoxin B5 [cytosol] + 15-epi-lipoxin B5 [peroxisome] + 15-epi-lipoxin B5 [endoplasmic reticulum] + 15-keto-prostaglandin F2alpha [cytosol] + 15-oxo-prostaglandin E2-glyceryl ester [cytosol] + 16(R)-HETE [cytosol] + 16,18-oxo-18-CoA-dinor-LTE4 [peroxisome] + 17-HETE [cytosol] + 18-COOH-LTB4 [mitochondria] + 18-COOH-LTE4 [peroxisome] + 18-HETE [cytosol] + 18-hydroxy-arachidonate [endoplasmic reticulum] + 19(S)-HETE [cytosol] + 20-hydroxy-5S-HETE [cytosol] + 20-hydroxy-LTB5 [cytosol] + 20-hydroxy-LTB5 [endoplasmic reticulum] + 20-OH-hepoxilin A3 [cytosol] + 20-OH-hepoxilin A3 [endoplasmic reticulum] + 20-trihydroxy-LTB4 [cytosol] + 3(S),10(R)-OH-octadeca-6-trans-4,12-cis-trienoate [mitochondria] + 3(S),10(R)-OH-octadeca-6-trans-4,12-cis-trienoate [peroxisome] + 5(S),6(S)-epoxy-15(R)-HEPE [nucleus] + 5(S)-HEPE [peroxisome] + 5(S)-HpEPE [nucleus] + 5,12,18R-TriHEPE [cytosol] + 5,12,20-TriHETE [cytosol] + 5,12-dihydroxy-(6E)-LTB5 [cytosol] + 5,15-DiHETE [cytosol] + 5,6-DHET [cytosol] + 5,6-EET [endoplasmic reticulum] + 5,6-epoxy-(8Z)-tetradecenoic acid [cytosol] + 5-oxo-12(R)-hydroxy-eicosa-(8E,10E,14Z)-trienoyl-CoA [cytosol] + 5-oxo-12(R)-hydroxy-eicosa-(8E,10E,14Z)-trienoyl-CoA [endoplasmic reticulum] + 5-oxo-12(S)-hydroxy-eicosa-(8E,10E,14Z)-trienoyl-CoA [cytosol] + 5-oxo-12(S)-hydroxy-eicosa-(8E,10E,14Z)-trienoyl-CoA [endoplasmic reticulum] + 6,7-dihydro-12-epi-LTB4 [cytosol] + 6,7-dihydro-12-epi-LTB4 [mitochondria] + 6,7-dihydro-12-epi-LTB4 [peroxisome] + 6,7-dihydro-LTB4 [cytosol] + 6,7-dihydro-LTB4 [mitochondria] + 6,7-dihydro-LTB4 [peroxisome] + 6,7-dihydro-LTB4 [endoplasmic reticulum] + 6-oxo-prostaglandin E1 [cytosol] + 6-oxo-prostaglandin F1alpha [endoplasmic reticulum] + 6-trans-12-epi-LTB4 [cytosol] + 6-trans-12-epi-LTB4 [mitochondria] + 6-trans-12-epi-LTB4 [peroxisome] + 6-trans-LTB4 [cytosol] + 6-trans-LTB4 [mitochondria] + 6-trans-LTB4 [peroxisome] + 7-HETE [cytosol] + 8(S)-HETE [cytosol] + 8,9-DHET [cytosol] + 8,9-EET [endoplasmic reticulum] + 8,9-epoxy-(5Z)-tetradecenoic acid [cytosol] + 8-HETE [cytosol] + 9-HETE [cytosol] + hepoxilin A3-c [cytosol] + hepoxilin A3-c [peroxisome] + leukotriene D5 [cytosol] + lipoxin A4 [nucleus] + lipoxin A4 [peroxisome] + lipoxin A4 [endoplasmic reticulum] + lipoxin B4 [peroxisome] + lipoxin B4 [endoplasmic reticulum] + malonic-dialdehyde [cytosol] + N-acetyl-LTE4 [cytosol] + N-acetyl-LTE4 [nucleus] + omega-carboxy-trinor-LTB4 [mitochondria] + omega-carboxy-trinor-LTB4 [peroxisome] + prostaglandin E2 [endoplasmic reticulum] + prostaglandin E3 [nucleus] + prostaglandin H1 [endoplasmic reticulum] + prostaglandin J2 [endoplasmic reticulum] + prostaglandin-PGB2-glyceryl ester [cytosol] + prostaglandin-PGE2-1-glyceryl ester [cytosol] + prostaglandin-PGE2-3-glyceryl ester [cytosol] + S-(11-hydroxy-9-deoxy-delta12-PGD2)-glutathione [cytosol] + S-(11-OH-9-deoxy-delta9,12-PGD2)-glutathione [cytosol] + S-(PGA1)-glutathione [cytosol] + S-(PGA2)-glutathione [cytosol] + S-(PGJ2)-glutathione [cytosol] + trioxilin A3 [cytosol] + trioxilin A3 [peroxisome] + trioxilin A3 [endoplasmic reticulum] + trioxilin B3 [cytosol] → arachidonate derivatives [extracellular]

4. MAR00037
   16alpha-hydroxyestrone [cytosol] + 16alpha-hydroxyestrone [endoplasmic reticulum] + 19-hydroxytestosterone [endoplasmic reticulum] + 21-hydroxyallopregnanolone [cytosol] + 27alpha-hydroxy-7-dehydrocholesterol [cytosol] + 2-hydroxy-17beta-estradiol-1-S-glutathione [cytosol] + 2-hydroxy-17beta-estradiol-1-S-glutathione [mitochondria] + 2-hydroxy-17beta-estradiol-1-S-glutathione [peroxisome] + 2-hydroxy-17beta-estradiol-1-S-glutathione [endoplasmic reticulum] + 2-hydroxy-17beta-estradiol-4-S-glutathione [cytosol] + 2-hydroxy-17beta-estradiol-4-S-glutathione [mitochondria] + 2-hydroxy-17beta-estradiol-4-S-glutathione [peroxisome] + 2-hydroxy-17beta-estradiol-4-S-glutathione [endoplasmic reticulum] + 2-hydroxy-3-methoxy-17beta-estradiol [cytosol] + 2-hydroxy-3-methoxyestrone [cytosol] + 2-hydroxyestradiol-17beta [lysosome] + 2-hydroxyestradiol-17beta [endoplasmic reticulum] + 2-hydroxyestrone-1-S-glutathione [cytosol] + 2-hydroxyestrone-1-S-glutathione [mitochondria] + 2-hydroxyestrone-1-S-glutathione [peroxisome] + 2-hydroxyestrone-1-S-glutathione [endoplasmic reticulum] + 2-hydroxyestrone-4-S-glutathione [cytosol] + 2-hydroxyestrone-4-S-glutathione [mitochondria] + 2-hydroxyestrone-4-S-glutathione [peroxisome] + 2-hydroxyestrone-4-S-glutathione [endoplasmic reticulum] + 2-methoxyestradiol-17beta [cytosol] + 2-methoxyestrone [cytosol] + 2-methoxyestrone [endoplasmic reticulum] + 3alpha,7alpha,12alpha,25-tetrahydroxy-5beta-cholestane-24-one [endoplasmic reticulum] + 3alpha-hydroxy-5alpha-pregnan-20-one [cytosol] + 3-monoiodo-L-thyronine [endoplasmic reticulum] + 3-O-methyldopa [cytosol] + 4-(2-amino-3-hydroxyphenyl)-4-oxobutanoic acid-O-glucoside [cytosol] + 4-(methylnitrosamino)-1-(1-oxido-3-pyridinyl)-1-butanone [cytosol] + 4,6,7-trihydroxy-1,2,3,4-tetrahydroisoquinoline [cytosol] + 4,6-dihydroxyquinoline [cytosol] + 4,8-dihydroxyquinoline [cytosol] + 4-hydroxy-17beta-estradiol-2-S-glutathione [cytosol] + 4-hydroxy-17beta-estradiol-2-S-glutathione [mitochondria] + 4-hydroxy-17beta-estradiol-2-S-glutathione [peroxisome] + 4-hydroxy-17beta-estradiol-2-S-glutathione [endoplasmic reticulum] + 4-hydroxy-2-nonenal [cytosol] + 4-hydroxyestrone-2-S-glutathione [cytosol] + 4-hydroxyestrone-2-S-glutathione [mitochondria] + 4-hydroxyestrone-2-S-glutathione [peroxisome] + 4-hydroxyestrone-2-S-glutathione [endoplasmic reticulum] + 4-methoxy-17beta-estradiol [cytosol] + 4-methoxyestrone [cytosol] + estrone-2,3-semiquinone [endoplasmic reticulum] + estrone-3,4-semiquinone [endoplasmic reticulum] + methaneselenol [cytosol] → steroids [extracellular]

5. Protein pool for biomass reaction (MAR10062)
   0.0721 glycyl-tRNA(gly) + 0.0801 L-alanyl-tRNA(ala) + 0.0512 L-arginyl-tRNA(arg) + 0.0375 L-asparaginyl-tRNA(asn) + 0.0556 L-aspartyl-tRNA(asp) + 0.0183 L-cysteinyl-tRNA(cys) + 0.0428 L-glutaminyl-tRNA(gln) + 0.0783 L-glutamyl-tRNA(glu) + 0.0228 L-histidyl-tRNA(his) + 0.0442 L-isoleucyl-tRNA(ile) + 0.0911 L-leucyl-tRNA(leu) + 0.0719 L-lysyl-tRNA(lys) + 0.0222 L-methionyl-tRNA(met) + 0.0368 L-phenylalanyl-tRNA(phe) + 0.051 L-prolyl-tRNA(pro) + 0.0661 L-seryl-tRNA(ser) + 0.0535 L-threonyl-tRNA(thr) + 0.0098 L-tryptophanyl-tRNA(trp) + 0.0281 L-tyrosyl-tRNA(tyr) + 0.0667 L-valyl-tRNA(val) → 0.0801 tRNA(ala) + 0.0512 tRNA(arg) + 0.0375 tRNA(asn) + 0.0556 tRNA(asp) + 0.0183 tRNA(cys) + 0.0428 tRNA(gln) + 0.0783 tRNA(glu) + 0.0721 tRNA(gly) + 0.0228 tRNA(his) + 0.0442 tRNA(ile) + 0.0911 tRNA(leu) + 0.0719 tRNA(lys) + 0.0222 tRNA(met) + 0.0368 tRNA(phe) + 0.051 tRNA(pro) + 0.0661 tRNA(ser) + 0.0535 tRNA(thr) + 0.0098 tRNA(trp) + 0.0281 tRNA(tyr) + 0.0667 tRNA(val) + protein pool biomass  (cytosol)

6. Generic human cell biomass reaction (MAR13082)
   45 ATP [cytosol] + 0.0267 DNA [nucleus] + 45 H2O [cytosol] + 0.1124 RNA [cytosol] + 0.4062 glycogen [cytosol] + 0.0012 cofactor pool biomass [cytosol] + 5.3375 protein pool biomass [cytosol] + 0.2212 lipid pool biomass [cytosol] + 0.4835 metabolite pool biomass [cytosol] → 45 H+ [cytosol] + 45 Pi [cytosol] + biomass [cytosol]

7. Lipid pool for biomass reaction (MAR10063)
   0.1155 cholesterol + 0.0115 cholesterol-ester pool + 0.0205 CL pool + 0.5029 PC-LD pool + 0.1905 PE-LD pool + 0.0692 PI pool + 0.019 PS-LD pool + 0.0613 SM pool + 0.0096 PG-CL pool → lipid pool biomass  (cytosol)

8. Small metabolite pool for biomass reaction (MAR10064)
   0.0043 (S)-dihydroorotate + 0.0014 2,3-bisphospho-D-glycerate + 0.0022 3-phospho-D-glycerate + 0.0025 3-phosphoserine + 0.0002 acetyl-CoA + 0.0033 ADP + 0.0046 AKG + 0.0404 alanine + 0.0002 AMP + 0.0015 arginine + 0.0012 asparagine + 0.0865 aspartate + 0.0271 ATP + 0.0034 citrate + 0.0234 CoA + 0.0052 CTP + 0.0005 cysteine + 0.0001 dAMP + 0.0002 dCMP + 0.0094 DHAP + 0.0088 fructose-1,6-bisphosphate + 0.0006 fructose-6-phosphate + 0.0028 fumarate + 0.0008 GAP + 0.0002 GDP + 0.0039 glucose-6-phosphate + 0.3694 glutamate + 0.0998 glutamine + 0.0215 glycine + 0.0001 GMP + 0.0179 GSH + 0.0001 GSSG + 0.0039 GTP + 0.0024 histidine + 0.0002 isocitrate + 0.0102 isoleucine + 0.0102 leucine + 0.0029 lysine + 0.0081 malate + 0.0037 methionine + 0.0029 NAD+ + 0.0004 NADH + 0.0002 NADP+ + 0.0004 NADPH + 0.0049 phenylalanine + 0.0102 phenylpyruvate + 0.0071 proline + 0.034 pyruvate + 0.0002 ribose-5-phosphate + 0.0282 serine + 0.0388 threonine + 0.001 tryptophan + 0.0054 tyrosine + 0.0008 UDP + 0.0088 UDP-glucose + 0.0006 UDP-glucuronate + 0.052 UDP-N-acetylglucosamine + 0.0102 UTP + 0.0088 valine → metabolite pool biomass  (cytosol)

9. Cofactors and vitamins pool for biomass reaction (MAR10065)
   0.0345 11-cis-retinol [cytosol] + 0.0172 18-hydroxy-all-trans-retinoate [cytosol] + 0.0172 18-hydroxy-all-trans-retinoate [endoplasmic reticulum] + 0.0172 24-oxo-1alpha,23,25-trihydroxyvitamin D3 [cytosol] + 0.0172 24-oxo-1alpha,23,25-trihydroxyvitamin D3 [mitochondria] + 0.0172 25-hydroxyvitamin D3-26,23-lactone [cytosol] + 0.0172 25-hydroxyvitamin D3-26,23-lactone [mitochondria] + 0.0345 3-carboxy-alpha-chromanol [cytosol] + 0.0172 4-hydroxyvitamin A1 [cytosol] + 0.0172 4-hydroxyvitamin A1 [endoplasmic reticulum] + 0.0172 4-OH-13-cis-retinal [cytosol] + 0.0172 4-OH-13-cis-retinal [endoplasmic reticulum] + 0.0172 4-OH-retinal [cytosol] + 0.0172 4-OH-retinal [endoplasmic reticulum] + 0.0345 4-oxo-13-cis-retinoate [endoplasmic reticulum] + 0.0172 4-oxo-9-cis-retinal [cytosol] + 0.0172 4-oxo-9-cis-retinal [endoplasmic reticulum] + 0.0172 4-oxo-9-cis-retinoyl-beta-glucuronide [cytosol] + 0.0172 4-oxo-9-cis-retinoyl-beta-glucuronide [endoplasmic reticulum] + 0.0172 4-oxo-all-trans-retinoate [cytosol] + 0.0172 4-oxo-all-trans-retinoate [endoplasmic reticulum] + 0.0345 4-oxoretinol [cytosol] + 0.0345 5,8-epoxy-13-cis-retinoate [cytosol] + 0.0345 9-cis-retinol [cytosol] + 0.0345 biotin [cytosol] + 0.0345 cobamide-coenzyme [mitochondria] + 0.0345 FADH2 [cytosol] + 0.0345 gamma-CEHC-glucuronide [cytosol] + 0.0345 heme [mitochondria] + 0.0345 L-carnitine [cytosol] + 0.0345 lipoic acid [cytosol] + 0.0345 N-retinylidene-N-retinylethanolamine [cytosol] + 0.0345 pyridoxal-phosphate [cytosol] + 0.0345 riboflavin [cytosol] + 0.0345 tetrahydrobiopterin [cytosol] + 0.0345 THF [cytosol] + 0.0345 thiamin-PP [cytosol] + 0.0345 ubiquinol [mitochondria] → cofactor pool biomass [cytosol]